One subsystem of Lactobacillus rhamnosus strain 893_LRHA (Tjmoutinho/Lactobacillus), a genome-scale metabolic model of Lacticaseibacillus rhamnosus: 12 reactions and 8 genes.
The model file names no subsystems; reactions are grouped by the subsystem or pathway that their identifiers have in BiGG, VMH, KEGG or MetaCyc, so a group may be only a fragment of its pathway.

reaction | equation | compartment | EC | gene rule | PMID
ATP:L-glutamate 5-phosphotransferase | ATP + L-Glutamate ⇌ ADP + L-Glutamyl 5-phosphate | cytosol | 2.7.2.11 | 47715__SBML_DOTqSBML_DOT__peg_._2167 | -
L-glutamate-5-semialdehyde:NADP+ 5-oxidoreductase (phosphorylating) | NADPH + H+ + L-Glutamyl 5-phosphate → NADP + Phosphate + L-Glutamate5-semialdehyde | cytosol | 1.2.1.41 | 47715__SBML_DOTqSBML_DOT__peg_._2166 | -
L-glutamate 5-semialdehyde dehydratase (spontaneous) | L-Glutamate5-semialdehyde → H2O + H+ + 1-Pyrroline-5-carboxylate | cytosol | - | - | -
L-Proline:NADP+ 5-oxidoreductase | NADP + L-Proline ⇌ NADPH + 2 H+ + 1-Pyrroline-5-carboxylate | cytosol | 1.5.1.2 | 47715__SBML_DOTqSBML_DOT__peg_._568 | -
L-Proline:NAD+ 5-oxidoreductase | NAD + L-Proline ⇌ NADH + 2 H+ + 1-Pyrroline-5-carboxylate | cytosol | 1.5.1.2 | 47715__SBML_DOTqSBML_DOT__peg_._568 | -
L-Ornithine:2-oxo-acid aminotransferase | L-Glutamate + L-Glutamate5-semialdehyde → 2-Oxoglutarate + Ornithine | cytosol | 2.6.1.13 | - | -
L-ornithine carboxy-lyase (putrescine-forming) | Ornithine + H+ → CO2 + Putrescine | cytosol | 4.1.1.17 | 47715__SBML_DOTqSBML_DOT__peg_._626 or 47715__SBML_DOTqSBML_DOT__peg_._338 | -
L-Arginine:4-aminobutanoate amidinotransferase | L-Arginine + GABA ⇌ Ornithine + 4-Guanidinobutanoate | cytosol | 2.1.4.1 | 47715__SBML_DOTqSBML_DOT__peg_._2017 | -
gamma-glutamyl-gamma aminobutyric acid dehydrogenase | H2O + NADP + gamma-glutamyl-gamma-butyraldehyde → NADPH + 2 H+ + gamma-Glutamyl-GABA | cytosol | 1.2.1.- | 47715__SBML_DOTqSBML_DOT__peg_._1337 | -
4-Guanidinobutanamide amidohydrolase | H2O + 4-Guanidinobutanamide → NH3 + 4-Guanidinobutanoate | cytosol | 3.5.1.4 | 47715__SBML_DOTqSBML_DOT__peg_._1002 | -
4-aminobutanal:NAD+ 1-oxidoreductase | H2O + NAD + 4-Aminobutanal → NADH + 2 H+ + GABA | cytosol | 1.2.1.-, 1.2.1.19, 1.2.1.3 | 47715__SBML_DOTqSBML_DOT__peg_._1337 | -
rxn05126 | H2O + NAD + gamma-glutamyl-gamma-butyraldehyde → NADH + 2 H+ + gamma-Glutamyl-GABA | cytosol | 1.2.1.- | 47715__SBML_DOTqSBML_DOT__peg_._1337 | -

Subsystem: Arginine and proline metabolism